One subsystem of AGORA2 Streptococcus agalactiae FSL C1 494, a genome-scale metabolic model of Streptococcus agalactiae FSL C1 494, version 2.01: 5 reactions and 4 genes.

1. L-Glutamate 5-Semialdehyde Dehydratase (Spontaneous)
   L-Glutamate 5-semialdehyde → 1-Pyrroline-5-carboxylate + Water + proton  (cytosol)

2. Glycine Amidinotransferase, Cytosolic, EC 2.1.4.1
   L-arginine + Glycine ⇌ guanidinoacetic acid + Ornithine  (cytosol)
   Genes: SAG0024_RS119885 or SAG0024_RS121585 or fsa

3. ornithine carbamoyltransferase, EC 2.1.3.3
   Carbamoyl phosphate + Ornithine ⇌ L-citrulline + proton + hydrogenphosphate  (cytosol)
   Genes: 1154783.3.1101_21.peg

4. Ornithine Decarboxylase, EC 4.1.1.17
   proton + Ornithine → Carbon dioxide + Putrescine  (cytosol)

5. Spermidine Synthase, EC 2.5.1.16
   S-Adenosylmethioninamine + Putrescine → 5-Methylthioadenosine + proton + Spermidine  (cytosol)

Subsystem: Urea cycle